Starch and sucrose metabolism in Staphylococcus aureus subsp aureus IS 88
Subsystem of AGORA2 Staphylococcus aureus subsp aureus IS 88, a genome-scale metabolic model of Staphylococcus aureus subsp aureus IS 88, version 2.01. It holds 4 reactions and 2 genes.

reaction | equation | compartment | EC | gene rule | PMID
FFSD: beta-fructofuranosidase | Water + Sucrose 6-phosphate → D-Fructose + D-Glucose 6-phosphate | cytosol | 3.2.1.26 | - | -
MALT6PH: maltose-6-phosphate hydrolase | Water + Maltose 6-phosphate → D-Glucose 6-phosphate + D-glucose | cytosol | 3.2.1.122 | - | -
MALTATr: maltose O-acetyltransferase | Acetyl-CoA + Maltose ⇌ Acetyl-maltose + Coenzyme A | cytosol | 2.3.1.79 | IS88_RS12280 | -
TRE6PH: trehalose-6-phosphate hydrolase | Water + alpha,alpha-Trehalose 6-phosphate → D-Glucose 6-phosphate + D-glucose | cytosol | 3.2.1.93 | IS88_RS09345 | -